EMBL GEMs Rubeoparvulum massiliense mt6: Glycolysis / Gluconeogenesis
Organism: Rubeoparvulum massiliense mt6
17 reactions and 13 genes.
The model file names no subsystems; reactions are grouped by the subsystem or pathway that their identifiers have in BiGG, VMH, KEGG or MetaCyc, so a group may be only a fragment of its pathway.

1. Alcohol dehydrogenase (ethanol, NADP), EC 1.1.1.1, 1.1.1.184, 1.1.1.2
   Ethanol + NADP+ <-> Acetaldehyde + H+ + NADPH  (cytosol)
   Genes: WP_048601940.1

2. Enolase, EC 4.2.1.11
   D-Glycerate 2-phosphate <-> H2O + Phosphoenolpyruvate  (cytosol)
   Genes: WP_048601318.1

3. Pyruvate kinase, EC 2.7.1.40
   ADP + H+ + Phosphoenolpyruvate -> ATP + Pyruvate  (cytosol)
   Genes: WP_048600607.1

4. L-lactate dehydrogenase, EC 1.1.1.27
   L-Lactate + NAD+ <-> H+ + NADH + Pyruvate  (cytosol)
   Genes: WP_048600910.1

5. Glycine-cleavage complex, EC 1.8.1.4
   NAD+ + Dihydrolipolprotein -> H+ + NADH + Lipoylprotein  (cytosol)

6. Glucose-6-phosphate isomerase, EC 5.3.1.9
   D-Glucose 6-phosphate <-> D-Fructose 6-phosphate  (cytosol)

7. Phosphofructokinase, EC 2.7.1.11
   ATP + D-Fructose 6-phosphate -> ADP + D-Fructose 1,6-bisphosphate + H+  (cytosol)
   Genes: WP_048600608.1

8. Fructose-bisphosphate aldolase, EC 4.1.2.13
   D-Fructose 1,6-bisphosphate <-> Dihydroxyacetone phosphate + Glyceraldehyde 3-phosphate  (cytosol)
   Genes: WP_048601524.1

9. Triose-phosphate isomerase, EC 5.3.1.1
   Dihydroxyacetone phosphate <-> Glyceraldehyde 3-phosphate  (cytosol)
   Genes: WP_048601320.1

10. Glyceraldehyde-3-phosphate dehydrogenase, EC 1.2.1.59
   Glyceraldehyde 3-phosphate + NAD+ + Phosphate <-> 3-Phospho-D-glyceroyl phosphate + H+ + NADH  (cytosol)
   Genes: WP_048600254.1

11. Glyceraldehyde-3-phosphate dehydrogenase (NAD(P)+) (phosphorylating), EC 1.2.1.59
   3-Phospho-D-glyceroyl phosphate + H+ + NADPH -> Glyceraldehyde 3-phosphate + NADP+ + Phosphate  (cytosol)
   Genes: WP_048600579.1

12. Phosphoglycerate kinase, EC 2.7.2.3
   3-Phospho-D-glycerate + ATP <-> 3-Phospho-D-glyceroyl phosphate + ADP  (cytosol)
   Genes: WP_048601320.1

13. Fructose-bisphosphatase, EC 3.1.3.11
   D-Fructose 1,6-bisphosphate + H2O -> D-Fructose 6-phosphate + Phosphate  (cytosol)
   Genes: WP_048601519.1

14. Phosphoglycerate mutase, EC 5.4.2.12
   D-Glycerate 2-phosphate <-> 3-Phospho-D-glycerate  (cytosol)
   Genes: WP_048601745.1 or WP_082147097.1

15. Glycogen phosphorylase
   Glycogen + Phosphate -> D-Glucose 1-phosphate  (cytosol)

16. Glucose-1-phosphate adenylyltransferase, EC 2.7.7.27
   ATP + D-Glucose 1-phosphate + H+ -> ADPglucose + Diphosphate  (cytosol)

17. Glycogen synthase (ADPGlc), EC 2.4.1.21
   ADPglucose -> ADP + Glycogen + H+  (cytosol)
   Genes: WP_048601877.1